Glucosinolate biosynthesis in Lactobacillus ruminis (strain ATCC 27782 / RF3)
Subsystem of Path2Models BMID000000142000, a genome-scale metabolic model of Lactobacillus ruminis (strain ATCC 27782 / RF3). It holds 3 reactions and 4 genes.
The model assigns no subsystems; reactions are grouped by the KEGG pathway of their KEGG reaction, so a group may be only a fragment of its pathway. Arrows are two-way because the pipeline did not curate directions.

reaction | equation | compartment | EC | gene rule | PMID
L-Valine:2-oxoglutarate aminotransferase | 3-methyl-2-oxobutanoate + L-glutamate <-> L-valine zwitterion + 2-oxoglutarate | intracellular | 2.6.1.42, 2.6.1.6 | LRC_RS00305 [LRC_00590] or LRC_RS00490 [LRC_00930] or MetaCyc_GJVX_61_MONOMER or MetaCyc_GJVX_95_MONOMER | -
L-Isoleucine:2-oxoglutarate aminotransferase | 2-oxoglutarate + L-isoleucine zwitterion <-> (S)-3-methyl-2-oxovalerate + L-glutamate | intracellular | 2.6.1.42, 2.6.1.67 | LRC_RS00305 [LRC_00590] or LRC_RS00490 [LRC_00930] or MetaCyc_GJVX_61_MONOMER or MetaCyc_GJVX_95_MONOMER | -
L-Leucine:2-oxoglutarate aminotransferase | 4-methyl-2-oxopentanoate + L-glutamate <-> L-leucine zwitterion + 2-oxoglutarate | intracellular | 2.6.1.42, 2.6.1.6, 2.6.1.67 | LRC_RS00305 [LRC_00590] or LRC_RS00490 [LRC_00930] or MetaCyc_GJVX_61_MONOMER or MetaCyc_GJVX_95_MONOMER | -

Genes: LRC_RS00305, LRC_RS00490, MetaCyc_GJVX_61_MONOMER, MetaCyc_GJVX_95_MONOMER